One subsystem of AGORA2 Streptococcus sp GMD5S, a genome-scale metabolic model of Streptococcus sp GMD5S, version 2.01: 10 reactions and 8 genes.

1. 5-deoxyadenosine nuclosidase
   5-Deoxyadenosine + H2O -> 5-deoxyribose + Adenine  (cytosol)

2. arginine decarboxylase, EC 4.1.1.19
   L-arginine + H+ -> agmatinium(2+) + CO2  (cytosol)
   Genes: GMD5S_RS0201575
   MetaNetX MNXR778

3. Agmantine deiminase, EC 3.5.3.12
   agmatinium(2+) + H2O -> N-Carbamoylputrescine + Ammonium  (cytosol)
   Genes: GMD5S_RS0201595
   MetaNetX MNXR81576

4. L-Erythro-4-Hydroxyglutamate:2-Oxoglutarate Aminotransferase, EC 2.6.1.1
   2-Oxoglutarate + erythro-4-hydroxy-L-glutamate(1-) -> 4-hydroxy-2-oxoglutarate(2-) + L-glutamate  (cytosol)
   Genes: GMD5S_RS0206225
   MetaNetX MNXR33771

5. 2-dehydro-3-deoxy-phosphogluconate aldolase, EC 4.1.2.14
   4-hydroxy-2-oxoglutarate(2-) <-> glyoxylate + Pyruvate  (cytosol)
   Genes: GMD5S_RS0205990 and GMD5S_RS0205990
   MetaNetX MNXR1487

6. glutamate 5-kinase, EC 2.7.2.11
   ATP + L-glutamate -> ADP + L-Glutamate 5-phosphate  (cytosol)
   Genes: GMD5S_RS0203700
   MetaNetX MNXR32778

7. Glutamate-5-semialdehyde dehydrogenase, reversible, EC 1.2.1.41
   L-Glutamate 5-phosphate + H+ + NADPH <-> L-Glutamate 5-semialdehyde + NADP+ + phosphate  (cytosol)
   Genes: GMD5S_RS0203705
   MetaNetX MNXR2454

8. methylthioadenosine nucleosidase, EC 3.2.2.16
   5-Methylthioadenosine + H2O -> 5-Methylthio-D-ribose + Adenine  (cytosol)
   Genes: GMD5S_RS0205385 and GMD5S_RS0205385
   MetaNetX MNXR3638

9. L-ProlineNADP+ 5-oxidoreductase, EC 1.5.1.2
   NADP+ + L-proline <-> 1-Pyrroline-5-carboxylate + 2 H+ + NADPH  (cytosol)
   Genes: GMD5S_RS0203710
   MetaNetX MNXR7299

10. L-ProlineNAD+ 5-Oxidoreductase, EC 1.5.1.2, 1.5.99.8
   NAD+ + L-proline -> 1-Pyrroline-5-carboxylate + 2 H+ + NADH  (cytosol)
   Genes: GMD5S_RS0203710
   Rhea 14108; KEGG R01248; MetaNetX MNXR102303

Genes: GMD5S_RS0201595, GMD5S_RS0201575, GMD5S_RS0205990, GMD5S_RS0206225, GMD5S_RS0203705, GMD5S_RS0203700, GMD5S_RS0205385, GMD5S_RS0203710

Subsystem: Arginine and proline metabolism